Pathway: Biosynthesis of cofactors - Pseudoalteromonas espejiana (part 1 of 2)
KEGG pathway pea01240
Organism: Pseudoalteromonas espejiana (Prokaryotes > Bacteria > other Gammaproteobacteria > Pseudoalteromonas)
The steps and any description are KEGG's general ones. This genome's genes are matched to them by orthology.
Class: Pathway map

Heme biosynthesis, plants and bacteria, glutamate => heme (module M00121, complete in this genome)
Step 1: L-Glutamate => L-Glutamyl-tRNA(Glu). tRNA(Glu) + L-Glutamate + ATP <=> L-Glutamyl-tRNA(Glu) + Diphosphate + AMP (R05578, EC 6.1.1.17). Catalysed by glutamyl-tRNA synthetase: gltX (PESP_a3073).
Step 2: L-Glutamyl-tRNA(Glu) => (S)-4-Amino-5-oxopentanoate. L-Glutamyl-tRNA(Glu) + NADPH + H+ <=> (S)-4-Amino-5-oxopentanoate + tRNA(Glu) + NADP+ (R04109, EC 1.2.1.70). Catalysed by glutamyl-tRNA reductase: hemA (PESP_a2593).
Step 3: (S)-4-Amino-5-oxopentanoate => 5-Aminolevulinate. 5-Aminolevulinate <=> (S)-4-Amino-5-oxopentanoate (R02272, EC 5.4.3.8). Catalysed by glutamate-1-semialdehyde 2,1-aminomutase: hemL (PESP_a1035), PESP_a2843.
Step 4: 5-Aminolevulinate => Porphobilinogen. 2 5-Aminolevulinate <=> Porphobilinogen + 2 H2O (R00036, EC 4.2.1.24). Catalysed by porphobilinogen synthase: hemB (PESP_a3765).
Step 5: Porphobilinogen => Hydroxymethylbilane. 4 Porphobilinogen + H2O <=> Hydroxymethylbilane + 4 Ammonia (R00084, EC 2.5.1.61). Catalysed by hydroxymethylbilane synthase: hemC (PESP_a0120).
Step 6: Hydroxymethylbilane => Uroporphyrinogen III. Hydroxymethylbilane <=> Uroporphyrinogen III + H2O (R03165, EC 4.2.1.75). Catalysed by uroporphyrinogen III methyltransferase / synthase: hemDX (PESP_a0121).
Step 7: Uroporphyrinogen III => Coproporphyrinogen III. Uroporphyrinogen III <=> Coproporphyrinogen III + 4 CO2 (R03197, EC 4.1.1.37). Catalysed by uroporphyrinogen decarboxylase: hemE (PESP_a3714).
Step 8: Coproporphyrinogen III => Protoporphyrinogen IX. Coproporphyrinogen III + Oxygen <=> Protoporphyrinogen IX + 2 CO2 + 2 H2O (R03220, EC 1.3.3.3). Catalysed by coproporphyrinogen III oxidase: hemF (PESP_a0034). Alternatively: Coproporphyrinogen III + 2 S-Adenosyl-L-methionine <=> Protoporphyrinogen IX + 2 CO2 + 2 L-Methionine + 2 5'-Deoxyadenosine (R06895, EC 1.3.98.3). Catalysed by oxygen-independent coproporphyrinogen III oxidase: hemN (PESP_a0331).
Step 9: Protoporphyrinogen IX => Protoporphyrin. Protoporphyrinogen IX + 3 Acceptor <=> Protoporphyrin + 3 Reduced acceptor (R12605, EC 1.3.99.-). Catalysed by protoporphyrinogen IX oxidase: PESP_a1037.
Step 10: Protoporphyrin => Heme. Protoporphyrin + Fe2+ <=> Heme + 2 H+ (R00310, EC 4.98.1.1). Catalysed by protoporphyrin/coproporphyrin ferrochelatase: hemH (PESP_b0223).

Riboflavin biosynthesis, plants and bacteria, GTP => riboflavin/FMN/FAD (module M00125, complete in this genome)
Step 1: GTP => 2,5-Diamino-6-(5-phospho-D-ribosylamino)pyrimidin-4(3H)-one. GTP + 4 H2O <=> Formate + 2,5-Diamino-6-(5-phospho-D-ribosylamino)pyrimidin-4(3H)-one + 2 Orthophosphate (R00425, EC 3.5.4.25). Catalysed by GTP cyclohydrolase II: ribA (PESP_a0723); 3,4-dihydroxy 2-butanone 4-phosphate synthase / GTP cyclohydrolase II: ribBA (PESP_a0879).
Step 2: 2,5-Diamino-6-(5-phospho-D-ribosylamino)pyrimidin-4(3H)-one => 5-Amino-6-(5'-phosphoribosylamino)uracil. 2,5-Diamino-6-(5-phospho-D-ribosylamino)pyrimidin-4(3H)-one + H2O <=> 5-Amino-6-(5'-phosphoribosylamino)uracil + Ammonia (R03459, EC 3.5.4.26). Catalysed by diaminohydroxyphosphoribosylaminopyrimidine deaminase / 5-amino-6-(5-phosphoribosylamino)uracil reductase: ribD (PESP_a0877).
Step 3: 5-Amino-6-(5'-phosphoribosylamino)uracil => 5-Amino-6-(5'-phospho-D-ribitylamino)uracil. 5-Amino-6-(5'-phospho-D-ribitylamino)uracil + NADP+ <=> 5-Amino-6-(5'-phosphoribosylamino)uracil + NADPH + H+ (R03458, EC 1.1.1.193). Catalysed by diaminohydroxyphosphoribosylaminopyrimidine deaminase / 5-amino-6-(5-phosphoribosylamino)uracil reductase: ribD.
Step 4: 5-Amino-6-(5'-phospho-D-ribitylamino)uracil => 5-Amino-6-(1-D-ribitylamino)uracil. 5-Amino-6-(5'-phospho-D-ribitylamino)uracil + H2O <=> 5-Amino-6-(1-D-ribitylamino)uracil + Orthophosphate (R07280, EC 3.1.3.104). Catalysed by FMN hydrolase / 5-amino-6-(5-phospho-D-ribitylamino)uracil phosphatase: PESP_a0110.
Step 5: New starting compound: D-Ribulose 5-phosphate => L-3,4-Dihydroxybutan-2-one 4-phosphate. D-Ribulose 5-phosphate <=> L-3,4-Dihydroxybutan-2-one 4-phosphate + Formate (R07281, EC 4.1.99.12). Catalysed by 3,4-dihydroxy 2-butanone 4-phosphate synthase: ribB (PESP_a2370); 3,4-dihydroxy 2-butanone 4-phosphate synthase / GTP cyclohydrolase II: ribBA.
Step 6: 5-Amino-6-(1-D-ribitylamino)uracil + L-3,4-Dihydroxybutan-2-one 4-phosphate => 6,7-Dimethyl-8-(D-ribityl)lumazine. 5-Amino-6-(1-D-ribitylamino)uracil + L-3,4-Dihydroxybutan-2-one 4-phosphate <=> 6,7-Dimethyl-8-(D-ribityl)lumazine + 2 H2O + Orthophosphate (R04457, EC 2.5.1.78). Catalysed by 6,7-dimethyl-8-ribityllumazine synthase: ribH (PESP_a0880).
Step 7: 6,7-Dimethyl-8-(D-ribityl)lumazine => Riboflavin. 2 6,7-Dimethyl-8-(D-ribityl)lumazine <=> Riboflavin + 5-Amino-6-(1-D-ribitylamino)uracil (R00066, EC 2.5.1.9). Catalysed by riboflavin synthase: ribE (PESP_a0878), ribE (PESP_a2165).
Step 8: Riboflavin => FMN. ATP + Riboflavin <=> ADP + FMN (R00549, EC 2.7.1.26). Catalysed by riboflavin kinase / FMN adenylyltransferase: ribF (PESP_a2741).
Step 9: FMN => FAD. ATP + FMN <=> Diphosphate + FAD (R00161, EC 2.7.7.2). Catalysed by riboflavin kinase / FMN adenylyltransferase: ribF.

Ubiquinone biosynthesis, prokaryotes, chorismate (+ polyprenyl-PP) => ubiquinol (module M00117, complete in this genome)
Step 1: Chorismate <=> 4-Hydroxybenzoate. 4-Hydroxybenzoate + Pyruvate <=> Chorismate (R01302, EC 4.1.3.40). Catalysed by chorismate lyase: ubiC (PESP_a0958).
Step 2: 4-Hydroxybenzoate + all-trans-Polyprenyl diphosphate => 4-Hydroxy-3-polyprenylbenzoate. all-trans-Polyprenyl diphosphate + 4-Hydroxybenzoate <=> 4-Hydroxy-3-polyprenylbenzoate + Diphosphate (R05000, EC 2.5.1.39). Catalysed by 4-hydroxybenzoate polyprenyltransferase: ubiA (PESP_a0959).
Step 3: 4-Hydroxy-3-polyprenylbenzoate => 2-Polyprenylphenol. 2-Polyprenylphenol + CO2 <=> 4-Hydroxy-3-polyprenylbenzoate (R04985, EC 4.1.1.98). Catalysed by 4-hydroxy-3-polyprenylbenzoate decarboxylase: ubiD (PESP_a0128); flavin prenyltransferase: ubiX (PESP_a0973).
Step 4: 2-Polyprenylphenol => 2-Polyprenyl-6-hydroxyphenol. 2-Polyprenylphenol + NADPH + H+ + Oxygen <=> 2-Polyprenyl-6-hydroxyphenol + NADP+ + H2O (R08768, EC 1.14.13.240). Catalysed by 2-polyprenylphenol 6-hydroxylase: PESP_a0767.
Step 5: 2-Polyprenyl-6-hydroxyphenol => 2-Polyprenyl-6-methoxyphenol. 2-Polyprenyl-6-hydroxyphenol + S-Adenosyl-L-methionine <=> 2-Polyprenyl-6-methoxyphenol + S-Adenosyl-L-homocysteine (R08769, EC 2.1.1.222). Catalysed by 2-polyprenyl-6-hydroxyphenyl methylase / 3-demethylubiquinone-9 3-methyltransferase: ubiG (PESP_a1832).
Step 6: 2-Polyprenyl-6-methoxyphenol => 2-Methoxy-6-all-trans-polyprenyl-1,4-benzoquinol. 2-Polyprenyl-6-methoxyphenol + Oxygen <=> 2-Methoxy-6-all-trans-polyprenyl-1,4-benzoquinol + H2O (R12658, EC 1.14.13.-). Catalysed by 2-octaprenyl-6-methoxyphenol hydroxylase: ubiH (PESP_a0765).
Step 7: 2-Methoxy-6-all-trans-polyprenyl-1,4-benzoquinol => 5-Methoxy-2-methyl-3-(all-trans-polyprenyl)benzene-1,4-diol. S-Adenosyl-L-methionine + 2-Methoxy-6-all-trans-polyprenyl-1,4-benzoquinol <=> S-Adenosyl-L-homocysteine + 5-Methoxy-2-methyl-3-(all-trans-polyprenyl)benzene-1,4-diol (R09737, EC 2.1.1.201). Catalysed by demethylmenaquinone methyltransferase / 2-methoxy-6-polyprenyl-1,4-benzoquinol methylase: ubiE (PESP_a3755).
Step 8: 5-Methoxy-2-methyl-3-(all-trans-polyprenyl)benzene-1,4-diol => 3-Demethylubiquinol. 5-Methoxy-2-methyl-3-(all-trans-polyprenyl)benzene-1,4-diol + Reduced acceptor + Oxygen <=> 3-Demethylubiquinol + Acceptor + H2O (R12067, EC 1.14.99.60). Catalysed by 3-demethoxyubiquinol 3-hydroxylase: ubiF (PESP_a2601).
Step 9: 3-Demethylubiquinol => Ubiquinol. S-Adenosyl-L-methionine + 3-Demethylubiquinol <=> S-Adenosyl-L-homocysteine + Ubiquinol (R12657, EC 2.1.1.64). Catalysed by 2-polyprenyl-6-hydroxyphenyl methylase / 3-demethylubiquinone-9 3-methyltransferase: ubiG.

Siroheme biosynthesis, glutamyl-tRNA => siroheme (module M00846, complete in this genome)
Step 1: L-Glutamyl-tRNA(Glu) => (S)-4-Amino-5-oxopentanoate. Reaction R04109 (hemA), as in step 2 of module M00121.
Step 2: (S)-4-Amino-5-oxopentanoate => 5-Aminolevulinate. Reaction R02272 (hemL, PESP_a2843), as in step 3 of module M00121.
Step 3: 5-Aminolevulinate => Porphobilinogen. Reaction R00036 (hemB), as in step 4 of module M00121.
Step 4: Porphobilinogen => Hydroxymethylbilane. Reaction R00084 (hemC), as in step 5 of module M00121.
Step 5: Hydroxymethylbilane => Uroporphyrinogen III. Reaction R03165 (hemDX), as in step 6 of module M00121.
Step 6: Uroporphyrinogen III => Precorrin 2. 2 S-Adenosyl-L-methionine + Uroporphyrinogen III <=> 2 S-Adenosyl-L-homocysteine + Precorrin 2 (R03194, EC 2.1.1.107). Catalysed by uroporphyrin-III C-methyltransferase / precorrin-2 dehydrogenase / sirohydrochlorin ferrochelatase: cysG (PESP_a0287); uroporphyrin-III C-methyltransferase: cobA (PESP_a1631); uroporphyrinogen III methyltransferase / synthase: hemDX.
Step 7: Precorrin 2 => Sirohydrochlorin. Precorrin 2 + NAD+ <=> Sirohydrochlorin + NADH + H+ (R03947, EC 1.3.1.76). Catalysed by uroporphyrin-III C-methyltransferase / precorrin-2 dehydrogenase / sirohydrochlorin ferrochelatase: cysG.
Step 8: Sirohydrochlorin => Siroheme. Siroheme + 2 H+ <=> Fe2+ + Sirohydrochlorin (R02864, EC 4.99.1.4). Catalysed by uroporphyrin-III C-methyltransferase / precorrin-2 dehydrogenase / sirohydrochlorin ferrochelatase: cysG.

Tetrahydrofolate biosynthesis, GTP => THF (module M00126, complete in this genome)
Step 1: GTP => Formamidopyrimidine nucleoside triphosphate. GTP + H2O <=> Formamidopyrimidine nucleoside triphosphate (R00428, EC 3.5.4.16). Catalysed by GTP cyclohydrolase IA: folE (PESP_a0087); GTP cyclohydrolase IB: folE (PESP_a0747), folE (PESP_b0053).
Step 2: Formamidopyrimidine nucleoside triphosphate => 2,5-Diaminopyrimidine nucleoside triphosphate. Formamidopyrimidine nucleoside triphosphate + H2O <=> 2,5-Diaminopyrimidine nucleoside triphosphate + Formate (R05046, EC 3.5.4.16). Catalysed by GTP cyclohydrolase IA: folE; GTP cyclohydrolase IB: folE.
Step 3: 2,5-Diaminopyrimidine nucleoside triphosphate <=> 2,5-Diamino-6-(5'-triphosphoryl-3',4'-trihydroxy-2'-oxopentyl)-amino-4-oxopyrimidine (R05048, EC 3.5.4.16). Catalysed by GTP cyclohydrolase IA: folE; GTP cyclohydrolase IB: folE.
Step 4: 2,5-Diamino-6-(5'-triphosphoryl-3',4'-trihydroxy-2'-oxopentyl)-amino-4-oxopyrimidine => 7,8-Dihydroneopterin 3'-triphosphate. 7,8-Dihydroneopterin 3'-triphosphate + H2O <=> 2,5-Diamino-6-(5'-triphosphoryl-3',4'-trihydroxy-2'-oxopentyl)-amino-4-oxopyrimidine (R04639, EC 3.5.4.16). Catalysed by GTP cyclohydrolase IA: folE; GTP cyclohydrolase IB: folE.
Step 5: 7,8-Dihydroneopterin 3'-triphosphate => Dihydroneopterin phosphate. Reaction R04638. No gene is listed for this step.
Step 6: Dihydroneopterin phosphate => 7,8-Dihydroneopterin. Reaction R04621. No gene is listed for this step.
- Alternative to steps 5-6: 7,8-Dihydroneopterin 3'-triphosphate => 7,8-Dihydroneopterin. 7,8-Dihydroneopterin 3'-triphosphate + 3 H2O <=> 7,8-Dihydroneopterin + 3 Orthophosphate (R04620, EC 3.1.3.1). Catalysed by alkaline phosphatase: phoA (PESP_a3818), phoA (PESP_a3820), phoA (PESP_b0786); alkaline phosphatase D: phoD (PESP_a1527), phoD (PESP_a3623).
Step 7: 7,8-Dihydroneopterin => 6-(Hydroxymethyl)-7,8-dihydropterin. 7,8-Dihydroneopterin <=> Glycolaldehyde + 6-(Hydroxymethyl)-7,8-dihydropterin (R03504, EC 4.1.2.25). Catalysed by 7,8-dihydroneopterin aldolase/epimerase/oxygenase: folB (PESP_a0967).
Step 8: 6-(Hydroxymethyl)-7,8-dihydropterin => 6-Hydroxymethyl-7,8-dihydropterin diphosphate. ATP + 6-(Hydroxymethyl)-7,8-dihydropterin <=> AMP + 6-Hydroxymethyl-7,8-dihydropterin diphosphate (R03503, EC 2.7.6.3). Catalysed by 2-amino-4-hydroxy-6-hydroxymethyldihydropteridine diphosphokinase: folK (PESP_a0969), folK (PESP_a3110).
Step 9: From the product of step 7: 6-(Hydroxymethyl)-7,8-dihydropterin => Dihydropteroate. 6-(Hydroxymethyl)-7,8-dihydropterin + 4-Aminobenzoate <=> Dihydropteroate + H2O (R03066, EC 2.5.1.15). Catalysed by dihydropteroate synthase: folP (PESP_a1186).
Step 10: From the product of step 8: 6-Hydroxymethyl-7,8-dihydropterin diphosphate => Dihydropteroate. 6-Hydroxymethyl-7,8-dihydropterin diphosphate + 4-Aminobenzoate <=> Diphosphate + Dihydropteroate (R03067, EC 2.5.1.15). Catalysed by dihydropteroate synthase: folP.
Step 11: Dihydropteroate => Dihydrofolate. ATP + Dihydropteroate + L-Glutamate <=> ADP + Orthophosphate + Dihydrofolate (R02237, EC 6.3.2.12, 6.3.2.17). Catalysed by dihydrofolate synthase / folylpolyglutamate synthase: folC (PESP_a2699).
Step 12: Dihydrofolate <=> Tetrahydrofolate. Tetrahydrofolate + NAD+ <=> Dihydrofolate + NADH + H+ (R00936, EC 1.5.1.3). Catalysed by dihydrofolate reductase: folA (PESP_a3384). Alternatively: Tetrahydrofolate + NADP+ <=> Dihydrofolate + NADPH + H+ (R00939, EC 1.5.1.3). Catalysed by dihydrofolate reductase: folA.

Pyridoxal phosphate biosynthesis, erythrose-4P => pyridoxal-P (module M00124, complete in this genome)
Step 1: D-Erythrose 4-phosphate <=> 4-Phospho-D-erythronate. D-Erythrose 4-phosphate + NAD+ + H2O <=> 4-Phospho-D-erythronate + NADH + H+ (R01825, EC 1.2.1.72). Catalysed by D-erythrose 4-phosphate dehydrogenase: epd (PESP_a3120).
Step 2: 4-Phospho-D-erythronate <=> 2-Oxo-3-hydroxy-4-phosphobutanoate. 4-Phospho-D-erythronate + NAD+ <=> 2-Oxo-3-hydroxy-4-phosphobutanoate + NADH + H+ (R04210, EC 1.1.1.290). Catalysed by erythronate-4-phosphate dehydrogenase: pdxB (PESP_a2709).
Step 3: 2-Oxo-3-hydroxy-4-phosphobutanoate <=> O-Phospho-4-hydroxy-L-threonine. O-Phospho-4-hydroxy-L-threonine + 2-Oxoglutarate <=> 2-Oxo-3-hydroxy-4-phosphobutanoate + L-Glutamate (R05085, EC 2.6.1.52). Catalysed by phosphoserine aminotransferase: serC (PESP_a1834).
Step 4: O-Phospho-4-hydroxy-L-threonine => 2-Amino-3-oxo-4-phosphonooxybutyrate. O-Phospho-4-hydroxy-L-threonine + NAD+ <=> 2-Amino-3-oxo-4-phosphonooxybutyrate + NADH + H+ (R05681, EC 1.1.1.262). Catalysed by 4-hydroxythreonine-4-phosphate dehydrogenase: pdxA (PESP_a0595).
Step 5: 2-Amino-3-oxo-4-phosphonooxybutyrate => 3-Amino-2-oxopropyl phosphate. 2-Amino-3-oxo-4-phosphonooxybutyrate <=> 3-Amino-2-oxopropyl phosphate + CO2 (R07406, EC 1.1.1.262). Catalysed by 4-hydroxythreonine-4-phosphate dehydrogenase: pdxA.
Step 6: 3-Amino-2-oxopropyl phosphate => Pyridoxine phosphate. 3-Amino-2-oxopropyl phosphate + 1-Deoxy-D-xylulose 5-phosphate <=> Pyridoxine phosphate + Orthophosphate + 2 H2O (R05838, EC 2.6.99.2). Catalysed by pyridoxine 5-phosphate synthase: pdxJ (PESP_a2942).
Step 7: Pyridoxine phosphate => Pyridoxal phosphate. Pyridoxine phosphate + Oxygen <=> Hydrogen peroxide + Pyridoxal phosphate (R00278, EC 1.4.3.5). Catalysed by pyridoxamine 5'-phosphate oxidase: pdxH (PESP_a3041).

Pyrimidine ribonucleotide biosynthesis, UMP => UDP/UTP,CDP/CTP (module M00052, complete in this genome)
Step 1: UMP <=> UDP. ATP + UMP <=> ADP + UDP (R00158, EC 2.7.4.22). Catalysed by uridylate kinase: pyrH (PESP_a2655).
Step 2: UDP <=> UTP. ATP + UDP <=> ADP + UTP (R00156, EC 2.7.4.6). Catalysed by nucleoside-diphosphate kinase: ndk (PESP_b0280).
Step 3: UTP => CTP. ATP + UTP + Ammonia <=> ADP + Orthophosphate + CTP (R00571, EC 6.3.4.2). Catalysed by CTP synthase: pyrG (PESP_a2937). Alternatively: ATP + UTP + L-Glutamine + H2O <=> ADP + Orthophosphate + CTP + L-Glutamate (R00573, EC 6.3.4.2). Catalysed by CTP synthase: pyrG.
Step 4: CTP <=> CDP. ATP + CDP <=> ADP + CTP (R00570, EC 2.7.4.6). Catalysed by nucleoside-diphosphate kinase: ndk.

NAD biosynthesis, aspartate => quinolinate => NAD (module M00115, complete in this genome)
Step 1: L-Aspartate => Iminoaspartate. L-Aspartate + Oxygen <=> Iminoaspartate + Hydrogen peroxide (R00481, EC 1.4.3.16). Catalysed by L-aspartate oxidase: nadB (PESP_a2952).
Step 2: Iminoaspartate => Quinolinate. Quinolinate + 2 H2O + Orthophosphate <=> Iminoaspartate + Glycerone phosphate (R04292, EC 2.5.1.72). Catalysed by quinolinate synthase: nadA (PESP_a1511).
Step 3: Quinolinate => Nicotinate D-ribonucleotide. Nicotinate D-ribonucleotide + Diphosphate + CO2 <=> Quinolinate + 5-Phospho-alpha-D-ribose 1-diphosphate (R03348, EC 2.4.2.19). Catalysed by nicotinate-nucleotide pyrophosphorylase (carboxylating): nadC (PESP_a3408).
Step 4: Nicotinate D-ribonucleotide => Deamino-NAD+. ATP + Nicotinate D-ribonucleotide <=> Diphosphate + Deamino-NAD+ (R03005, EC 2.7.7.18). Catalysed by nicotinate-nucleotide adenylyltransferase: nadD (PESP_a1336).
Step 5: Deamino-NAD+ => NAD+. ATP + Deamino-NAD+ + Ammonia <=> AMP + Diphosphate + NAD+ (R00189, EC 6.3.1.5). Catalysed by NAD+ synthase: nadE (PESP_a0089).

Coenzyme A biosynthesis, pantothenate => CoA (module M00120, complete in this genome)
Step 1: Pantothenate => D-4'-Phosphopantothenate. ATP + Pantothenate <=> ADP + D-4'-Phosphopantothenate (R03018, EC 2.7.1.33). Catalysed by type III pantothenate kinase: coaX (PESP_a3730).
Step 2: D-4'-Phosphopantothenate => (R)-4'-Phosphopantothenoyl-L-cysteine. CTP + D-4'-Phosphopantothenate + L-Cysteine <=> CMP + Diphosphate + (R)-4'-Phosphopantothenoyl-L-cysteine (R04231, EC 6.3.2.5). Catalysed by phosphopantothenoylcysteine decarboxylase / phosphopantothenate---cysteine ligase: dfp (PESP_a3374).
Step 3: (R)-4'-Phosphopantothenoyl-L-cysteine => Pantetheine 4'-phosphate. (R)-4'-Phosphopantothenoyl-L-cysteine <=> Pantetheine 4'-phosphate + CO2 (R03269, EC 4.1.1.36). Catalysed by phosphopantothenoylcysteine decarboxylase / phosphopantothenate---cysteine ligase: dfp.
Step 4: Pantetheine 4'-phosphate => Dephospho-CoA. ATP + Pantetheine 4'-phosphate <=> Diphosphate + Dephospho-CoA (R03035, EC 2.7.7.3). Catalysed by pantetheine-phosphate adenylyltransferase: coaD (PESP_a1000).
Step 5: Dephospho-CoA => CoA. ATP + Dephospho-CoA <=> ADP + CoA (R00130, EC 2.7.1.24). Catalysed by dephospho-CoA kinase: coaE (PESP_a3414).

Biotin biosynthesis, pimeloyl-ACP/CoA => biotin (module M00123, complete in this genome)
Step 1: Pimeloyl-[acyl-carrier protein] => 8-Amino-7-oxononanoate. Pimeloyl-[acyl-carrier protein] + L-Alanine <=> 8-Amino-7-oxononanoate + Acyl-carrier protein + CO2 (R10124, EC 2.3.1.47). Catalysed by 8-amino-7-oxononanoate synthase: bioF (PESP_a2016).
Step 2: New starting compound: Pimeloyl-CoA => 8-Amino-7-oxononanoate. Pimeloyl-CoA + L-Alanine <=> 8-Amino-7-oxononanoate + CoA + CO2 (R03210, EC 2.3.1.47). Catalysed by 8-amino-7-oxononanoate synthase: bioF.
Step 3: 8-Amino-7-oxononanoate => 7,8-Diaminononanoate. S-Adenosyl-L-methionine + 8-Amino-7-oxononanoate <=> S-Adenosyl-4-methylthio-2-oxobutanoate + 7,8-Diaminononanoate (R03231, EC 2.6.1.62). Catalysed by adenosylmethionine---8-amino-7-oxononanoate aminotransferase: bioA (PESP_a2019).
Step 4: 7,8-Diaminononanoate => Dethiobiotin. ATP + 7,8-Diaminononanoate + CO2 <=> ADP + Orthophosphate + Dethiobiotin (R03182, EC 6.3.3.3). Catalysed by dethiobiotin synthetase: bioD (PESP_a2012).
Step 5: Dethiobiotin => Biotin. Dethiobiotin + Sulfur donor + 2 S-Adenosyl-L-methionine + 2 e- + 2 H+ <=> Biotin + 2 L-Methionine + 2 5'-Deoxyadenosine (R01078, EC 2.8.1.6). Catalysed by biotin synthase: bioB (PESP_a2018).

Molybdenum cofactor biosynthesis, GTP => molybdenum cofactor (module M00880, complete in this genome)
Step 1: GTP => (8S)-3',8-Cyclo-7,8-dihydroguanosine 5'-triphosphate. GTP + S-Adenosyl-L-methionine + Reduced acceptor <=> (8S)-3',8-Cyclo-7,8-dihydroguanosine 5'-triphosphate + 5'-Deoxyadenosine + L-Methionine + Acceptor (R09394, EC 4.1.99.22). Catalysed by GTP 3',8-cyclase: moaA (PESP_a1619), moaA (PESP_b0640).
Step 2: (8S)-3',8-Cyclo-7,8-dihydroguanosine 5'-triphosphate => Precursor Z. (8S)-3',8-Cyclo-7,8-dihydroguanosine 5'-triphosphate + H2O <=> Precursor Z + Diphosphate (R11372, EC 4.6.1.17). Catalysed by cyclic pyranopterin monophosphate synthase: moaC (PESP_a1623).
Step 3: Precursor Z => Molybdopterin. Precursor Z + 2 Thiocarboxy-[sulfur-carrier protein] <=> Molybdopterin + 2 Sulfur-carrier protein (R09395, EC 2.8.1.12). Catalysed by molybdopterin synthase catalytic subunit: moaE (PESP_a1625).
Step 4: Molybdopterin => Adenylated molybdopterin. ATP + Molybdopterin <=> Diphosphate + Adenylated molybdopterin (R09726, EC 2.7.7.75). Catalysed by molybdopterin adenylyltransferase: moaB (PESP_a1621).
